One subsystem of 1407462.3 (emmamglass/PATHGENN), a genome-scale metabolic model of Helicobacter pylori BM012A: 16 reactions and 21 genes.
The model file names no subsystems; reactions are grouped by the subsystem or pathway that their identifiers have in BiGG, VMH, KEGG or MetaCyc, so a group may be only a fragment of its pathway.
Gene identifiers with a prefix, such as heb:U063_1249, appear to be sequence matches in KEGG and can belong to other species.

- ATP + CoA + Acetate => PPi + AMP + Acetyl-CoA + H+ in the cytosol. Acetyl-Coa Synthetase (EC 6.2.1.1), encoded by heb:U063_1249 or lok:Loa_02491.
- CoA + Pyruvate + 2 Oxidizedferredoxin <=> CO2 + Acetyl-CoA + H+ + 2 Reducedferredoxin in the cytosol. pyruvate synthase (EC 1.2.7.-, 1.2.7.1), encoded by hpa:HPAG1_1049 or hpy:HP1111 or hpy:HP1109 or hpy:HP0590 or heb:U063_0895 or hpj:jhp_1035.
- 3-Phosphoglycerate + ATP <=> 1,3-Bisphospho-D-glycerate + ADP in the cytosol. 3-PGK (EC 2.7.2.3), encoded by heb:U063_0263.
- NAD + Phosphate + Glyceraldehyde3-phosphate <=> NADH + H+ + 1,3-Bisphospho-D-glycerate in the cytosol. 3-phosphoglyceraldehyde dehydrogenase (EC 1.2.1.12, 1.2.1.59), encoded by heb:U063_0755 or heb:U063_0262.
- Glucose-1-phosphate <=> D-glucose-6-phosphate in the cytosol. Phosphoglucomutase (EC 5.4.2.2, 5.4.2.5), encoded by stur:STURON_00823 or heb:U063_0331.
- D-glucose-6-phosphate <=> beta-D-Glucose 6-phosphate in the cytosol. Glucose-6-Phosphate Isomerase (EC 5.1.3.15, 5.3.1.9), encoded by heb:U063_0185.
- beta-D-Glucose 6-phosphate <=> D-fructose-6-phosphate in the cytosol. Glucose-6-Phosphate Isomerase (EC 5.3.1.9), encoded by heb:U063_0185.
- ATP + beta-D-Glucose <=> ADP + H+ + beta-D-Glucose 6-phosphate in the cytosol. Glucokinase (EC 2.7.1.1, 2.7.1.2), encoded by heb:U063_1419.
- 1,6-di-O-phosphonato-beta-D-fructofuranose <=> Glycerone-phosphate + Glyceraldehyde3-phosphate in the cytosol. 1,6-Diphosphofructose aldolase (EC 4.1.2.13), encoded by heb:U063_0514.
- Glyceraldehyde3-phosphate <=> Glycerone-phosphate in the cytosol. Triosephosphate Isomerase (EC 5.3.1.1), encoded by heb:U063_0534.
- ATP + ALPHA-D-GLUCOSE <=> ADP + H+ + 6-O-phosphonato-alpha-D-glucopyranose in the cytosol. ATP:alpha-D-glucose 6-phosphotransferase (EC 2.7.1.1, 2.7.1.2), encoded by heb:U063_1419.
- 6-O-phosphonato-alpha-D-glucopyranose <=> 6-O-phosphonato-beta-D-fructofuranose in the cytosol. RXN-6182 (EC 5.3.1.9), encoded by heb:U063_0185.
- H2O + 1,6-di-O-phosphonato-beta-D-fructofuranose <=> Phosphate + 6-O-phosphonato-beta-D-fructofuranose in the cytosol. D-fructose 1,6-diphosphatase (EC 3.1.3.11), encoded by heb:U063_1571.
- Ethanol + NAD <=> NADH + H+ + Acetaldehyde in the cytosol. ALCOHOL-DEHYDROG-RXN (EC 1.1.1.1, 1.1.1.71), encoded by hya:HY04AAS1_1631.
- 3-Phosphoglycerate <=> 2-Phospho-D-glycerate in the cytosol. 2-Phospho-D-glycerate 2,3-phosphomutase (EC 5.4.2.1, 5.4.2.11, 5.4.2.12), encoded by heb:U063_0699.
- 2-Phospho-D-glycerate <=> H2O + Phosphoenolpyruvate in the cytosol. 14-3-2-protein (EC 4.2.1.11), encoded by heb:U063_0493.

Genes: heb:U063_1249, lok:Loa_02491, heb:U063_0534, heb:U063_0263, heb:U063_0755, heb:U063_0262, stur:STURON_00823, heb:U063_0331, heb:U063_0185, heb:U063_0514, hpa:HPAG1_1049, hpy:HP1111, hpy:HP1109, hpy:HP0590, heb:U063_0895, hpj:jhp_1035, heb:U063_0493, heb:U063_1419, hya:HY04AAS1_1631, heb:U063_0699, heb:U063_1571

Subsystem: Glycolysis / Gluconeogenesis